One subsystem of Model Exported from COBRA Toolbox (hongzhonglu/yeast_GEM_multi_omics_analysis), a genome-scale metabolic model of Saccharomyces cerevisiae S288C: 262 reactions and 24 genes (part 2 of 2).

125. PC (1-16:0, 2-18:1) diacylglycerol (1-16:1, 2-18:1) acyltransferase, ER membrane
   diglyceride (1-16:1, 2-18:1) + phosphatidylcholine (1-16:0, 2-18:1) <-> triglyceride (1-16:1, 2-18:1, 3-18:1) + 1-acylglycerophosphocholine (16:0)  (cytoplasm)
   Genes: LRO1 [YNR008W]

126. PC (1-16:1, 2-18:1) diacylglycerol (1-16:1, 2-18:1) acyltransferase, ER membrane
   diglyceride (1-16:1, 2-18:1) + phosphatidylcholine (1-16:1, 2-18:1) <-> triglyceride (1-16:1, 2-18:1, 3-18:1) + 1-acylglycerophosphocholine (16:1)  (cytoplasm)
   Genes: LRO1 [YNR008W]

127. PC (1-18:0, 2-18:1) diacylglycerol (1-16:1, 2-18:1) acyltransferase, ER membrane
   diglyceride (1-16:1, 2-18:1) + phosphatidylcholine (1-18:0, 2-18:1) <-> triglyceride (1-16:1, 2-18:1, 3-18:1) + 1-acylglycerophosphocholine (18:0)  (cytoplasm)
   Genes: LRO1 [YNR008W]

128. PC (1-18:0, 2-16:1) diacylglycerol (1-18:0, 2-18:1) acyltransferase, ER membrane
   diglyceride (1-18:0, 2-18:1) + phosphatidylcholine (1-18:0, 2-16:1) <-> triglyceride (1-18:0, 2-18:1, 3-16:1) + 1-acylglycerophosphocholine (18:0)  (cytoplasm)
   Genes: LRO1 [YNR008W]

129. PE (1-16:0, 2-16:1) diacylglycerol (1-18:0, 2-18:1) acyltransferase, ER membrane
   diglyceride (1-18:0, 2-18:1) + phosphatidylethanolamine (1-16:0, 2-16:1) <-> triglyceride (1-18:0, 2-18:1, 3-16:1) + 1-acylglycerophosphoethanolamine (16:0)  (cytoplasm)
   Genes: LRO1 [YNR008W]

130. PE (1-16:1, 2-16:1) diacylglycerol (1-18:0, 2-18:1) acyltransferase, ER membrane
   diglyceride (1-18:0, 2-18:1) + phosphatidylethanolamine (1-16:1, 2-16:1) <-> triglyceride (1-18:0, 2-18:1, 3-16:1) + 1-acylglycerophosphoethanolamine (16:1)  (cytoplasm)
   Genes: LRO1 [YNR008W]

131. PE (1-18:0, 2-16:1) diacylglycerol (1-18:0, 2-18:1) acyltransferase, ER membrane
   diglyceride (1-18:0, 2-18:1) + phosphatidylethanolamine (1-18:0, 2-16:1) <-> triglyceride (1-18:0, 2-18:1, 3-16:1) + 1-acylglycerophosphoethanolamine (18:0)  (cytoplasm)
   Genes: LRO1 [YNR008W]

132. PE (1-18:1, 2-16:1) diacylglycerol (1-18:0, 2-18:1) acyltransferase, ER membrane
   diglyceride (1-18:0, 2-18:1) + phosphatidylethanolamine (1-18:1, 2-16:1) <-> triglyceride (1-18:0, 2-18:1, 3-16:1) + 1-acylglycerophosphoethanolamine (18:1)  (cytoplasm)
   Genes: LRO1 [YNR008W]

133. PC (1-16:0, 2-16:1) diacylglycerol (1-18:0, 2-18:1) acyltransferase, ER membrane
   diglyceride (1-18:0, 2-18:1) + phosphatidylcholine (1-16:0, 2-16:1) <-> triglyceride (1-18:0, 2-18:1, 3-16:1) + 1-acylglycerophosphocholine (16:0)  (cytoplasm)
   Genes: LRO1 [YNR008W]

134. PC (1-16:1, 2-16:1) diacylglycerol (1-18:0, 2-18:1) acyltransferase, ER membrane
   diglyceride (1-18:0, 2-18:1) + phosphatidylcholine (1-16:1, 2-16:1) <-> triglyceride (1-18:0, 2-18:1, 3-16:1) + 1-acylglycerophosphocholine (16:1)  (cytoplasm)
   Genes: LRO1 [YNR008W]

135. PC (1-18:1, 2-16:1) diacylglycerol (1-18:0, 2-18:1) acyltransferase, ER membrane
   diglyceride (1-18:0, 2-18:1) + phosphatidylcholine (1-18:1, 2-16:1) <-> triglyceride (1-18:0, 2-18:1, 3-16:1) + 1-acylglycerophosphocholine (18:1)  (cytoplasm)
   Genes: LRO1 [YNR008W]

136. PC (1-18:1, 2-18:1) diacylglycerol (1-18:0, 2-18:1) acyltransferase, ER membrane
   diglyceride (1-18:0, 2-18:1) + phosphatidylcholine (1-18:1, 2-18:1) <-> triglyceride (1-18:0, 2-18:1, 3-18:1) + 1-acylglycerophosphocholine (18:1)  (cytoplasm)
   Genes: LRO1 [YNR008W]

137. PE (1-16:0, 2-18:1) diacylglycerol (1-18:0, 2-18:1) acyltransferase, ER membrane
   diglyceride (1-18:0, 2-18:1) + phosphatidylethanolamine (1-16:0, 2-18:1) <-> triglyceride (1-18:0, 2-18:1, 3-18:1) + 1-acylglycerophosphoethanolamine (16:0)  (cytoplasm)
   Genes: LRO1 [YNR008W]

138. PE (1-16:1, 2-18:1) diacylglycerol (1-18:0, 2-18:1) acyltransferase, ER membrane
   diglyceride (1-18:0, 2-18:1) + phosphatidylethanolamine (1-16:1, 2-18:1) <-> triglyceride (1-18:0, 2-18:1, 3-18:1) + 1-acylglycerophosphoethanolamine (16:1)  (cytoplasm)
   Genes: LRO1 [YNR008W]

139. PE (1-18:0, 2-18:1) diacylglycerol (1-18:0, 2-18:1) acyltransferase, ER membrane
   diglyceride (1-18:0, 2-18:1) + phosphatidylethanolamine (1-18:0, 2-18:1) <-> triglyceride (1-18:0, 2-18:1, 3-18:1) + 1-acylglycerophosphoethanolamine (18:0)  (cytoplasm)
   Genes: LRO1 [YNR008W]

140. PE (1-18:1, 2-18:1) diacylglycerol (1-18:0, 2-18:1) acyltransferase, ER membrane
   diglyceride (1-18:0, 2-18:1) + phosphatidylethanolamine (1-18:1, 2-18:1) <-> triglyceride (1-18:0, 2-18:1, 3-18:1) + 1-acylglycerophosphoethanolamine (18:1)  (cytoplasm)
   Genes: LRO1 [YNR008W]

141. PC (1-16:0, 2-18:1) diacylglycerol (1-18:0, 2-18:1) acyltransferase, ER membrane
   diglyceride (1-18:0, 2-18:1) + phosphatidylcholine (1-16:0, 2-18:1) <-> triglyceride (1-18:0, 2-18:1, 3-18:1) + 1-acylglycerophosphocholine (16:0)  (cytoplasm)
   Genes: LRO1 [YNR008W]

142. PC (1-16:1, 2-18:1) diacylglycerol (1-18:0, 2-18:1) acyltransferase, ER membrane
   diglyceride (1-18:0, 2-18:1) + phosphatidylcholine (1-16:1, 2-18:1) <-> triglyceride (1-18:0, 2-18:1, 3-18:1) + 1-acylglycerophosphocholine (16:1)  (cytoplasm)
   Genes: LRO1 [YNR008W]

143. PC (1-18:0, 2-18:1) diacylglycerol (1-18:0, 2-18:1) acyltransferase, ER membrane
   diglyceride (1-18:0, 2-18:1) + phosphatidylcholine (1-18:0, 2-18:1) <-> triglyceride (1-18:0, 2-18:1, 3-18:1) + 1-acylglycerophosphocholine (18:0)  (cytoplasm)
   Genes: LRO1 [YNR008W]

144. PC (1-18:0, 2-16:1) diacylglycerol (1-18:1, 2-18:1) acyltransferase, ER membrane
   diglyceride (1-18:1, 2-18:1) + phosphatidylcholine (1-18:0, 2-16:1) <-> triglyceride (1-18:1, 2-18:1, 3-16:1) + 1-acylglycerophosphocholine (18:0)  (cytoplasm)
   Genes: LRO1 [YNR008W]

145. PE (1-16:0, 2-16:1) diacylglycerol (1-18:1, 2-18:1) acyltransferase, ER membrane
   diglyceride (1-18:1, 2-18:1) + phosphatidylethanolamine (1-16:0, 2-16:1) <-> triglyceride (1-18:1, 2-18:1, 3-16:1) + 1-acylglycerophosphoethanolamine (16:0)  (cytoplasm)
   Genes: LRO1 [YNR008W]

146. PE (1-16:1, 2-16:1) diacylglycerol (1-18:1, 2-18:1) acyltransferase, ER membrane
   diglyceride (1-18:1, 2-18:1) + phosphatidylethanolamine (1-16:1, 2-16:1) <-> triglyceride (1-18:1, 2-18:1, 3-16:1) + 1-acylglycerophosphoethanolamine (16:1)  (cytoplasm)
   Genes: LRO1 [YNR008W]

147. PE (1-18:0, 2-16:1) diacylglycerol (1-18:1, 2-18:1) acyltransferase, ER membrane
   diglyceride (1-18:1, 2-18:1) + phosphatidylethanolamine (1-18:0, 2-16:1) <-> triglyceride (1-18:1, 2-18:1, 3-16:1) + 1-acylglycerophosphoethanolamine (18:0)  (cytoplasm)
   Genes: LRO1 [YNR008W]

148. PE (1-18:1, 2-16:1) diacylglycerol (1-18:1, 2-18:1) acyltransferase, ER membrane
   diglyceride (1-18:1, 2-18:1) + phosphatidylethanolamine (1-18:1, 2-16:1) <-> triglyceride (1-18:1, 2-18:1, 3-16:1) + 1-acylglycerophosphoethanolamine (18:1)  (cytoplasm)
   Genes: LRO1 [YNR008W]

149. PC (1-16:0, 2-16:1) diacylglycerol (1-18:1, 2-18:1) acyltransferase, ER membrane
   diglyceride (1-18:1, 2-18:1) + phosphatidylcholine (1-16:0, 2-16:1) <-> triglyceride (1-18:1, 2-18:1, 3-16:1) + 1-acylglycerophosphocholine (16:0)  (cytoplasm)
   Genes: LRO1 [YNR008W]

150. PC (1-16:1, 2-16:1) diacylglycerol (1-18:1, 2-18:1) acyltransferase, ER membrane
   diglyceride (1-18:1, 2-18:1) + phosphatidylcholine (1-16:1, 2-16:1) <-> triglyceride (1-18:1, 2-18:1, 3-16:1) + 1-acylglycerophosphocholine (16:1)  (cytoplasm)
   Genes: LRO1 [YNR008W]

151. PC (1-18:1, 2-16:1) diacylglycerol (1-18:1, 2-18:1) acyltransferase, ER membrane
   diglyceride (1-18:1, 2-18:1) + phosphatidylcholine (1-18:1, 2-16:1) <-> triglyceride (1-18:1, 2-18:1, 3-16:1) + 1-acylglycerophosphocholine (18:1)  (cytoplasm)
   Genes: LRO1 [YNR008W]

152. PC (1-18:1, 2-18:1) diacylglycerol (1-18:1, 2-18:1) acyltransferase, ER membrane
   diglyceride (1-18:1, 2-18:1) + phosphatidylcholine (1-18:1, 2-18:1) <-> triglyceride (1-18:1, 2-18:1, 3-18:1) + 1-acylglycerophosphocholine (18:1)  (cytoplasm)
   Genes: LRO1 [YNR008W]

153. PE (1-16:0, 2-18:1) diacylglycerol (1-18:1, 2-18:1) acyltransferase, ER membrane
   diglyceride (1-18:1, 2-18:1) + phosphatidylethanolamine (1-16:0, 2-18:1) <-> triglyceride (1-18:1, 2-18:1, 3-18:1) + 1-acylglycerophosphoethanolamine (16:0)  (cytoplasm)
   Genes: LRO1 [YNR008W]

154. PE (1-16:1, 2-18:1) diacylglycerol (1-18:1, 2-18:1) acyltransferase, ER membrane
   diglyceride (1-18:1, 2-18:1) + phosphatidylethanolamine (1-16:1, 2-18:1) <-> triglyceride (1-18:1, 2-18:1, 3-18:1) + 1-acylglycerophosphoethanolamine (16:1)  (cytoplasm)
   Genes: LRO1 [YNR008W]

155. PE (1-18:0, 2-18:1) diacylglycerol (1-18:1, 2-18:1) acyltransferase, ER membrane
   diglyceride (1-18:1, 2-18:1) + phosphatidylethanolamine (1-18:0, 2-18:1) <-> triglyceride (1-18:1, 2-18:1, 3-18:1) + 1-acylglycerophosphoethanolamine (18:0)  (cytoplasm)
   Genes: LRO1 [YNR008W]

156. PE (1-18:1, 2-18:1) diacylglycerol (1-18:1, 2-18:1) acyltransferase, ER membrane
   diglyceride (1-18:1, 2-18:1) + phosphatidylethanolamine (1-18:1, 2-18:1) <-> triglyceride (1-18:1, 2-18:1, 3-18:1) + 1-acylglycerophosphoethanolamine (18:1)  (cytoplasm)
   Genes: LRO1 [YNR008W]

157. PC (1-16:0, 2-18:1) diacylglycerol (1-18:1, 2-18:1) acyltransferase, ER membrane
   diglyceride (1-18:1, 2-18:1) + phosphatidylcholine (1-16:0, 2-18:1) <-> triglyceride (1-18:1, 2-18:1, 3-18:1) + 1-acylglycerophosphocholine (16:0)  (cytoplasm)
   Genes: LRO1 [YNR008W]

158. PC (1-16:1, 2-18:1) diacylglycerol (1-18:1, 2-18:1) acyltransferase, ER membrane
   diglyceride (1-18:1, 2-18:1) + phosphatidylcholine (1-16:1, 2-18:1) <-> triglyceride (1-18:1, 2-18:1, 3-18:1) + 1-acylglycerophosphocholine (16:1)  (cytoplasm)
   Genes: LRO1 [YNR008W]

159. PC (1-18:0, 2-18:1) diacylglycerol (1-18:1, 2-18:1) acyltransferase, ER membrane
   diglyceride (1-18:1, 2-18:1) + phosphatidylcholine (1-18:0, 2-18:1) <-> triglyceride (1-18:1, 2-18:1, 3-18:1) + 1-acylglycerophosphocholine (18:0)  (cytoplasm)
   Genes: LRO1 [YNR008W]

160. diacylglycerol acyltransferase (1-16:0, 2-18:1, 3-16:1), ER membrane
   palmitoleoyl-CoA(4-) + diglyceride (1-16:0, 2-18:1) -> coenzyme A + triglyceride (1-16:0, 2-18:1, 3-16:1)  (cytoplasm)
   Genes: ARE1 [YCR048W] or ARE2 [YNR019W] or DGA1 [YOR245C]

161. diacylglycerol acyltransferase (1-16:1, 2-16:1, 3-16:1), ER membrane
   palmitoleoyl-CoA(4-) + diglyceride (1-16:1, 2-16:1) -> coenzyme A + triglyceride (1-16:1, 2-16:1, 3-16:1)  (cytoplasm)
   Genes: ARE1 [YCR048W] or ARE2 [YNR019W] or DGA1 [YOR245C]

162. diacylglycerol acyltransferase (1-16:1, 2-18:1, 3-16:1), ER membrane
   palmitoleoyl-CoA(4-) + diglyceride (1-16:1, 2-18:1) -> coenzyme A + triglyceride (1-16:1, 2-18:1, 3-16:1)  (cytoplasm)
   Genes: ARE1 [YCR048W] or ARE2 [YNR019W] or DGA1 [YOR245C]

163. diacylglycerol acyltransferase (1-18:0, 2-16:1, 3-16:1), ER membrane
   palmitoleoyl-CoA(4-) + diglyceride (1-18:0, 2-16:1) -> coenzyme A + triglyceride (1-18:0, 2-16:1, 3-16:1)  (cytoplasm)
   Genes: ARE1 [YCR048W] or ARE2 [YNR019W] or DGA1 [YOR245C]

164. diacylglycerol acyltransferase (1-18:0, 2-18:1, 3-16:1), ER membrane
   palmitoleoyl-CoA(4-) + diglyceride (1-18:0, 2-18:1) -> coenzyme A + triglyceride (1-18:0, 2-18:1, 3-16:1)  (cytoplasm)
   Genes: ARE1 [YCR048W] or ARE2 [YNR019W] or DGA1 [YOR245C]

165. diacylglycerol acyltransferase (1-18:1, 2-16:1, 3-16:1), ER membrane
   palmitoleoyl-CoA(4-) + diglyceride (1-18:1, 2-16:1) -> coenzyme A + triglyceride (1-18:1, 2-16:1, 3-16:1)  (cytoplasm)
   Genes: ARE1 [YCR048W] or ARE2 [YNR019W] or DGA1 [YOR245C]

166. diacylglycerol acyltransferase (1-18:1, 2-18:1, 3-16:1), ER membrane
   palmitoleoyl-CoA(4-) + diglyceride (1-18:1, 2-18:1) -> coenzyme A + triglyceride (1-18:1, 2-18:1, 3-16:1)  (cytoplasm)
   Genes: ARE1 [YCR048W] or ARE2 [YNR019W] or DGA1 [YOR245C]

167. diacylglycerol acyltransferase (1-16:0, 2-16:1, 3-18:0), ER membrane
   stearoyl-CoA + diglyceride (1-16:0, 2-16:1) -> coenzyme A + triglyceride (1-16:0, 2-16:1, 3-18:0)  (cytoplasm)
   Genes: ARE1 [YCR048W] or ARE2 [YNR019W] or DGA1 [YOR245C]

168. diacylglycerol acyltransferase (1-16:0, 2-18:1, 3-18:0), ER membrane
   stearoyl-CoA + diglyceride (1-16:0, 2-18:1) -> coenzyme A + triglyceride (1-16:0, 2-18:1, 3-18:0)  (cytoplasm)
   Genes: ARE1 [YCR048W] or ARE2 [YNR019W] or DGA1 [YOR245C]

169. diacylglycerol acyltransferase (1-16:1, 2-16:1, 3-18:0), ER membrane
   stearoyl-CoA + diglyceride (1-16:1, 2-16:1) -> coenzyme A + triglyceride (1-16:1, 2-16:1, 3-18:0)  (cytoplasm)
   Genes: ARE1 [YCR048W] or ARE2 [YNR019W] or DGA1 [YOR245C]

170. diacylglycerol acyltransferase (1-16:1, 2-18:1, 3-18:0), ER membrane
   stearoyl-CoA + diglyceride (1-16:1, 2-18:1) -> coenzyme A + triglyceride (1-16:1, 2-18:1, 3-18:0)  (cytoplasm)
   Genes: ARE1 [YCR048W] or ARE2 [YNR019W] or DGA1 [YOR245C]

171. diacylglycerol acyltransferase (1-18:0, 2-16:1, 3-18:0), ER membrane
   stearoyl-CoA + diglyceride (1-18:0, 2-16:1) -> coenzyme A + triglyceride (1-18:0, 2-16:1, 3-18:0)  (cytoplasm)
   Genes: ARE1 [YCR048W] or ARE2 [YNR019W] or DGA1 [YOR245C]

172. diacylglycerol acyltransferase (1-18:0, 2-18:1, 3-18:0), ER membrane
   stearoyl-CoA + diglyceride (1-18:0, 2-18:1) -> coenzyme A + triglyceride (1-18:0, 2-18:1, 3-18:0)  (cytoplasm)
   Genes: ARE1 [YCR048W] or ARE2 [YNR019W] or DGA1 [YOR245C]

173. diacylglycerol acyltransferase (1-18:1, 2-16:1, 3-18:0), ER membrane
   stearoyl-CoA + diglyceride (1-18:1, 2-16:1) -> coenzyme A + triglyceride (1-18:1, 2-16:1, 3-18:0)  (cytoplasm)
   Genes: ARE1 [YCR048W] or ARE2 [YNR019W] or DGA1 [YOR245C]

174. diacylglycerol acyltransferase (1-18:1, 2-18:1, 3-18:0), ER membrane
   stearoyl-CoA + diglyceride (1-18:1, 2-18:1) -> coenzyme A + triglyceride (1-18:1, 2-18:1, 3-18:0)  (cytoplasm)
   Genes: ARE1 [YCR048W] or ARE2 [YNR019W] or DGA1 [YOR245C]

175. diacylglycerol acyltransferase (1-16:0, 2-16:1, 3-18:1), ER membrane
   oleoyl-CoA + diglyceride (1-16:0, 2-16:1) -> coenzyme A + triglyceride (1-16:0, 2-16:1, 3-18:1)  (cytoplasm)
   Genes: ARE1 [YCR048W] or ARE2 [YNR019W] or DGA1 [YOR245C]

176. diacylglycerol acyltransferase (1-16:0, 2-18:1, 3-18:1), ER membrane
   oleoyl-CoA + diglyceride (1-16:0, 2-18:1) -> coenzyme A + triglyceride (1-16:0, 2-18:1, 3-18:1)  (cytoplasm)
   Genes: ARE1 [YCR048W] or ARE2 [YNR019W] or DGA1 [YOR245C]

177. diacylglycerol acyltransferase (1-16:1, 2-16:1, 3-18:1), ER membrane
   oleoyl-CoA + diglyceride (1-16:1, 2-16:1) -> coenzyme A + triglyceride (1-16:1, 2-16:1, 3-18:1)  (cytoplasm)
   Genes: ARE1 [YCR048W] or ARE2 [YNR019W] or DGA1 [YOR245C]

178. diacylglycerol acyltransferase (1-16:1, 2-18:1, 3-18:1), ER membrane
   oleoyl-CoA + diglyceride (1-16:1, 2-18:1) -> coenzyme A + triglyceride (1-16:1, 2-18:1, 3-18:1)  (cytoplasm)
   Genes: ARE1 [YCR048W] or ARE2 [YNR019W] or DGA1 [YOR245C]

179. diacylglycerol acyltransferase (1-18:0, 2-16:1, 3-18:1), ER membrane
   oleoyl-CoA + diglyceride (1-18:0, 2-16:1) -> coenzyme A + triglyceride (1-18:0, 2-16:1, 3-18:1)  (cytoplasm)
   Genes: ARE1 [YCR048W] or ARE2 [YNR019W] or DGA1 [YOR245C]

180. diacylglycerol acyltransferase (1-18:0, 2-18:1, 3-18:1), ER membrane
   oleoyl-CoA + diglyceride (1-18:0, 2-18:1) -> coenzyme A + triglyceride (1-18:0, 2-18:1, 3-18:1)  (cytoplasm)
   Genes: ARE1 [YCR048W] or ARE2 [YNR019W] or DGA1 [YOR245C]

181. diacylglycerol acyltransferase (1-18:1, 2-16:1, 3-18:1), ER membrane
   oleoyl-CoA + diglyceride (1-18:1, 2-16:1) -> coenzyme A + triglyceride (1-18:1, 2-16:1, 3-18:1)  (cytoplasm)
   Genes: ARE1 [YCR048W] or ARE2 [YNR019W] or DGA1 [YOR245C]

182. diacylglycerol acyltransferase (1-18:1, 2-18:1, 3-18:1), ER membrane
   oleoyl-CoA + diglyceride (1-18:1, 2-18:1) -> coenzyme A + triglyceride (1-18:1, 2-18:1, 3-18:1)  (cytoplasm)
   Genes: ARE1 [YCR048W] or ARE2 [YNR019W] or DGA1 [YOR245C]

183. diacylglycerol acyltransferase (1-16:0, 2-18:1, 3-16:0), lipid particle
   palmitoyl-CoA + diglyceride (1-16:0, 2-18:1) -> coenzyme A + triglyceride (1-16:0, 2-18:1, 3-16:0)  (cytoplasm)
   Genes: DGA1 [YOR245C]

184. diacylglycerol acyltransferase (1-16:1, 2-16:1, 3-16:0), lipid particle
   palmitoyl-CoA + diglyceride (1-16:1, 2-16:1) -> coenzyme A + triglyceride (1-16:1, 2-16:1, 3-16:0)  (cytoplasm)
   Genes: DGA1 [YOR245C]

185. diacylglycerol acyltransferase (1-16:1, 2-18:1, 3-16:0), lipid particle
   palmitoyl-CoA + diglyceride (1-16:1, 2-18:1) -> coenzyme A + triglyceride (1-16:1, 2-18:1, 3-16:0)  (cytoplasm)
   Genes: DGA1 [YOR245C]

186. diacylglycerol acyltransferase (1-18:0, 2-16:1, 3-16:0), lipid particle
   palmitoyl-CoA + diglyceride (1-18:0, 2-16:1) -> coenzyme A + triglyceride (1-18:0, 2-16:1, 3-16:0)  (cytoplasm)
   Genes: DGA1 [YOR245C]

187. diacylglycerol acyltransferase (1-18:0, 2-18:1, 3-16:0), lipid particle
   palmitoyl-CoA + diglyceride (1-18:0, 2-18:1) -> coenzyme A + triglyceride (1-18:0, 2-18:1, 3-16:0)  (cytoplasm)
   Genes: DGA1 [YOR245C]

188. diacylglycerol acyltransferase (1-18:1, 2-16:1, 3-16:0), lipid particle
   palmitoyl-CoA + diglyceride (1-18:1, 2-16:1) -> coenzyme A + triglyceride (1-18:1, 2-16:1, 3-16:0)  (cytoplasm)
   Genes: DGA1 [YOR245C]

189. diacylglycerol acyltransferase (1-18:1, 2-18:1, 3-16:0), lipid particle
   palmitoyl-CoA + diglyceride (1-18:1, 2-18:1) -> coenzyme A + triglyceride (1-18:1, 2-18:1, 3-16:0)  (cytoplasm)
   Genes: DGA1 [YOR245C]

190. diacylglycerol acyltransferase (1-16:0, 2-18:1, 3-16:1), lipid particle
   palmitoleoyl-CoA(4-) + diglyceride (1-16:0, 2-18:1) -> coenzyme A + triglyceride (1-16:0, 2-18:1, 3-16:1)  (cytoplasm)
   Genes: DGA1 [YOR245C]

191. diacylglycerol acyltransferase (1-16:1, 2-16:1, 3-16:1), lipid particle
   palmitoleoyl-CoA(4-) + diglyceride (1-16:1, 2-16:1) -> coenzyme A + triglyceride (1-16:1, 2-16:1, 3-16:1)  (cytoplasm)
   Genes: DGA1 [YOR245C]

192. diacylglycerol acyltransferase (1-16:1, 2-18:1, 3-16:1), lipid particle
   palmitoleoyl-CoA(4-) + diglyceride (1-16:1, 2-18:1) -> coenzyme A + triglyceride (1-16:1, 2-18:1, 3-16:1)  (cytoplasm)
   Genes: DGA1 [YOR245C]

193. diacylglycerol acyltransferase (1-18:0, 2-16:1, 3-16:1), lipid particle
   palmitoleoyl-CoA(4-) + diglyceride (1-18:0, 2-16:1) -> coenzyme A + triglyceride (1-18:0, 2-16:1, 3-16:1)  (cytoplasm)
   Genes: DGA1 [YOR245C]

194. diacylglycerol acyltransferase (1-18:0, 2-18:1, 3-16:1), lipid particle
   palmitoleoyl-CoA(4-) + diglyceride (1-18:0, 2-18:1) -> coenzyme A + triglyceride (1-18:0, 2-18:1, 3-16:1)  (cytoplasm)
   Genes: DGA1 [YOR245C]

195. diacylglycerol acyltransferase (1-18:1, 2-16:1, 3-16:1), lipid particle
   palmitoleoyl-CoA(4-) + diglyceride (1-18:1, 2-16:1) -> coenzyme A + triglyceride (1-18:1, 2-16:1, 3-16:1)  (cytoplasm)
   Genes: DGA1 [YOR245C]

196. diacylglycerol acyltransferase (1-18:1, 2-18:1, 3-16:1), lipid particle
   palmitoleoyl-CoA(4-) + diglyceride (1-18:1, 2-18:1) -> coenzyme A + triglyceride (1-18:1, 2-18:1, 3-16:1)  (cytoplasm)
   Genes: DGA1 [YOR245C]

197. diacylglycerol acyltransferase (1-16:0, 2-18:1, 3-18:0), lipid particle
   stearoyl-CoA + diglyceride (1-16:0, 2-18:1) -> coenzyme A + triglyceride (1-16:0, 2-18:1, 3-18:0)  (cytoplasm)
   Genes: DGA1 [YOR245C]

198. diacylglycerol acyltransferase (1-16:1, 2-16:1, 3-18:0), lipid particle
   stearoyl-CoA + diglyceride (1-16:1, 2-16:1) -> coenzyme A + triglyceride (1-16:1, 2-16:1, 3-18:0)  (cytoplasm)
   Genes: DGA1 [YOR245C]

199. diacylglycerol acyltransferase (1-16:1, 2-18:1, 3-18:0), lipid particle
   stearoyl-CoA + diglyceride (1-16:1, 2-18:1) -> coenzyme A + triglyceride (1-16:1, 2-18:1, 3-18:0)  (cytoplasm)
   Genes: DGA1 [YOR245C]

200. diacylglycerol acyltransferase (1-18:0, 2-16:1, 3-18:0), lipid particle
   stearoyl-CoA + diglyceride (1-18:0, 2-16:1) -> coenzyme A + triglyceride (1-18:0, 2-16:1, 3-18:0)  (cytoplasm)
   Genes: DGA1 [YOR245C]

201. diacylglycerol acyltransferase (1-18:0, 2-18:1, 3-18:0), lipid particle
   stearoyl-CoA + diglyceride (1-18:0, 2-18:1) -> coenzyme A + triglyceride (1-18:0, 2-18:1, 3-18:0)  (cytoplasm)
   Genes: DGA1 [YOR245C]

202. diacylglycerol acyltransferase (1-18:1, 2-16:1, 3-18:0), lipid particle
   stearoyl-CoA + diglyceride (1-18:1, 2-16:1) -> coenzyme A + triglyceride (1-18:1, 2-16:1, 3-18:0)  (cytoplasm)
   Genes: DGA1 [YOR245C]

203. diacylglycerol acyltransferase (1-18:1, 2-18:1, 3-18:0), lipid particle
   stearoyl-CoA + diglyceride (1-18:1, 2-18:1) -> coenzyme A + triglyceride (1-18:1, 2-18:1, 3-18:0)  (cytoplasm)
   Genes: DGA1 [YOR245C]

204. diacylglycerol acyltransferase (1-16:0, 2-18:1, 3-18:1), lipid particle
   oleoyl-CoA + diglyceride (1-16:0, 2-18:1) -> coenzyme A + triglyceride (1-16:0, 2-18:1, 3-18:1)  (cytoplasm)
   Genes: DGA1 [YOR245C]

205. diacylglycerol acyltransferase (1-16:1, 2-16:1, 3-18:1), lipid particle
   oleoyl-CoA + diglyceride (1-16:1, 2-16:1) -> coenzyme A + triglyceride (1-16:1, 2-16:1, 3-18:1)  (cytoplasm)
   Genes: DGA1 [YOR245C]

206. diacylglycerol acyltransferase (1-16:1, 2-18:1, 3-18:1), lipid particle
   oleoyl-CoA + diglyceride (1-16:1, 2-18:1) -> coenzyme A + triglyceride (1-16:1, 2-18:1, 3-18:1)  (cytoplasm)
   Genes: DGA1 [YOR245C]

207. diacylglycerol acyltransferase (1-18:0, 2-16:1, 3-18:1), lipid particle
   oleoyl-CoA + diglyceride (1-18:0, 2-16:1) -> coenzyme A + triglyceride (1-18:0, 2-16:1, 3-18:1)  (cytoplasm)
   Genes: DGA1 [YOR245C]

208. diacylglycerol acyltransferase (1-18:0, 2-18:1, 3-18:1), lipid particle
   oleoyl-CoA + diglyceride (1-18:0, 2-18:1) -> coenzyme A + triglyceride (1-18:0, 2-18:1, 3-18:1)  (cytoplasm)
   Genes: DGA1 [YOR245C]

209. diacylglycerol acyltransferase (1-18:1, 2-16:1, 3-18:1), lipid particle
   oleoyl-CoA + diglyceride (1-18:1, 2-16:1) -> coenzyme A + triglyceride (1-18:1, 2-16:1, 3-18:1)  (cytoplasm)
   Genes: DGA1 [YOR245C]

210. diacylglycerol acyltransferase (1-18:1, 2-18:1, 3-18:1), lipid particle
   oleoyl-CoA + diglyceride (1-18:1, 2-18:1) -> coenzyme A + triglyceride (1-18:1, 2-18:1, 3-18:1)  (cytoplasm)
   Genes: DGA1 [YOR245C]

211. lysoPA phosphatase (16:0), cytoplasm
   H2O + 1-acyl-sn-glycerol 3-phosphate (16:0) -> 2 H+ + phosphate + 1-monoglyceride (16:0)  (cytoplasm)
   Genes: PHM8 [YER037W]
   Note: model.S(601,1914) curated (PR #222)

212. lysoPA phosphatase (16:1), cytoplasm
   H2O + 1-acyl-sn-glycerol 3-phosphate (16:1) -> 2 H+ + phosphate + 1-monoglyceride (16:1)  (cytoplasm)
   Genes: PHM8 [YER037W]
   Note: model.S(601,1915) curated (PR #222)

213. lysoPA phosphatase (18:0), cytoplasm
   H2O + 1-acyl-sn-glycerol 3-phosphate (18:0) -> 2 H+ + phosphate + 1-monoglyceride (18:0)  (cytoplasm)
   Genes: PHM8 [YER037W]
   Note: model.S(601,1916) curated (PR #222)

214. lysoPA phosphatase (18:1), cytoplasm
   H2O + 1-acyl-sn-glycerol 3-phosphate (18:1) -> 2 H+ + phosphate + 1-monoglyceride (18:1)  (cytoplasm)
   Genes: PHM8 [YER037W]
   Note: model.S(601,1917) curated (PR #222)

215. lysoPA phosphatase (16:0), vacuolar membrane
   H2O + 1-acyl-sn-glycerol 3-phosphate (16:0) -> phosphate + 2 H+ + 1-monoglyceride (16:0)  (cytoplasm)
   Genes: DPP1 [YDR284C]
   Note: model.S(1658,1918) curated (PR #222)

216. lysoPA phosphatase (16:1), vacuolar membrane
   H2O + 1-acyl-sn-glycerol 3-phosphate (16:1) -> phosphate + 2 H+ + 1-monoglyceride (16:1)  (cytoplasm)
   Genes: DPP1 [YDR284C]
   Note: model.S(1658,1919) curated (PR #222)

217. lysoPA phosphatase (18:0), vacuolar membrane
   H2O + 1-acyl-sn-glycerol 3-phosphate (18:0) -> phosphate + 2 H+ + 1-monoglyceride (18:0)  (cytoplasm)
   Genes: DPP1 [YDR284C]
   Note: model.S(1658,1920) curated (PR #222)

218. lysoPA phosphatase (18:1), vacuolar membrane
   H2O + 1-acyl-sn-glycerol 3-phosphate (18:1) -> phosphate + 2 H+ + 1-monoglyceride (18:1)  (cytoplasm)
   Genes: DPP1 [YDR284C]
   Note: model.S(1658,1921) curated (PR #222)

219. DAG lipase (1-16:1, 2-16:1), lipid particle
   diglyceride (1-16:1, 2-16:1) + H2O -> H+ + palmitoleate + 1-monoglyceride (16:1)  (cytoplasm)
   Genes: ATG15 [YCR068W] or TGL3 [YMR313C]

220. MAG lipase (1-16:1), lipid particle
   H2O + 1-monoglyceride (16:1) -> H+ + palmitoleate + glycerol  (cytoplasm)
   Genes: YJU3 [YKL094W]

221. MAG lipase (1-16:0), lipid particle
   H2O + 1-monoglyceride (16:0) -> H+ + palmitate + glycerol  (cytoplasm)
   Genes: YJU3 [YKL094W]

222. MAG lipase (1-18:0), lipid particle
   H2O + 1-monoglyceride (18:0) -> H+ + stearate + glycerol  (cytoplasm)
   Genes: YJU3 [YKL094W]

223. MAG lipase (1-18:1), lipid particle
   H2O + 1-monoglyceride (18:1) -> H+ + oleate + glycerol  (cytoplasm)
   Genes: YJU3 [YKL094W]

224. PA kinase (1-16:0, 2-16:1), Golgi membrane
   phosphatidate (1-16:0, 2-16:1) + H+ + ATP <-> ADP + 1,2-diacylglycerol 3-diphosphate (1-16:0, 2-16:1)  (cytoplasm)
   Note: model.S(1640,2934) curated (PR #222)

225. PA kinase (1-16:1, 2-16:1), Golgi membrane
   phosphatidate (1-16:1, 2-16:1) + H+ + ATP <-> ADP + 1,2-diacylglycerol 3-diphosphate (1-16:1, 2-16:1)  (cytoplasm)
   Note: model.S(1640,2935) curated (PR #222)

226. PA kinase (1-18:0, 2-16:1), Golgi membrane
   phosphatidate (1-18:0, 2-16:1) + H+ + ATP <-> ADP + 1,2-diacylglycerol 3-diphosphate (1-18:0, 2-16:1)  (cytoplasm)
   Note: model.S(1640,2936) curated (PR #222)

227. PA kinase (1-18:1, 2-16:1), Golgi membrane
   phosphatidate (1-18:1, 2-16:1) + H+ + ATP <-> ADP + 1,2-diacylglycerol 3-diphosphate (1-18:1, 2-16:1)  (cytoplasm)
   Note: model.S(1640,2937) curated (PR #222)

228. PA kinase (1-16:0, 2-18:1), Golgi membrane
   phosphatidate (1-16:0, 2-18:1) + H+ + ATP <-> ADP + 1,2-diacylglycerol 3-diphosphate (1-16:0, 2-18:1)  (cytoplasm)
   Note: model.S(1640,2938) curated (PR #222)

229. PA kinase (1-16:1, 2-18:1), Golgi membrane
   phosphatidate (1-16:1, 2-18:1) + H+ + ATP <-> ADP + 1,2-diacylglycerol 3-diphosphate (1-16:1, 2-18:1)  (cytoplasm)
   Note: model.S(1640,2939) curated (PR #222)

230. PA kinase (1-18:0, 2-18:1), Golgi membrane
   phosphatidate (1-18:0, 2-18:1) + H+ + ATP <-> ADP + 1,2-diacylglycerol 3-diphosphate (1-18:0, 2-18:1)  (cytoplasm)
   Note: model.S(1640,2940) curated (PR #222)

231. PA kinase (1-18:1, 2-18:1), Golgi membrane
   phosphatidate (1-18:1, 2-18:1) + H+ + ATP <-> ADP + 1,2-diacylglycerol 3-diphosphate (1-18:1, 2-18:1)  (cytoplasm)
   Note: model.S(1640,2941) curated (PR #222)

232. Glycerol-2-phosphate phosphohydrolase
   H2O + glycerol 2-phosphate(2-) -> glycerol + phosphate  (cytoplasm)

233. glycerol-1-phosphate phosphohydrolase
   H2O + glycerol 1-phosphate -> glycerol + phosphate  (cytoplasm)
   Genes: GPP1 [YIL053W] or GPP2 [YER062C]
   Note: added after the Biolog update (PR #149); glycerol 1-phosphate_P Source

234. PA phosphatase (1-16:0, 2-16:1), vacuolar membrane
   phosphatidate (1-16:0, 2-16:1) + H2O -> phosphate + diglyceride (1-16:0, 2-16:1) + 2 H+  (cytoplasm)
   Genes: DPP1 [YDR284C]
   Note: model.S(1658,1044) curated (PR #222)

235. PA phosphatase (1-16:0, 2-18:1), vacuolar membrane
   H2O + phosphatidate (1-16:0, 2-18:1) -> phosphate + diglyceride (1-16:0, 2-18:1) + 2 H+  (cytoplasm)
   Genes: DPP1 [YDR284C]
   Note: model.S(1658,1045) curated (PR #222)

236. PA phosphatase (1-16:1, 2-16:1), vacuolar membrane
   H2O + phosphatidate (1-16:1, 2-16:1) -> phosphate + diglyceride (1-16:1, 2-16:1) + 2 H+  (cytoplasm)
   Genes: DPP1 [YDR284C]
   Note: model.S(1658,1046) curated (PR #222)

237. PA phosphatase (1-16:1, 2-18:1), vacuolar membrane
   H2O + phosphatidate (1-16:1, 2-18:1) -> phosphate + diglyceride (1-16:1, 2-18:1) + 2 H+  (cytoplasm)
   Genes: DPP1 [YDR284C]
   Note: model.S(1658,1047) curated (PR #222)

238. PA phosphatase (1-18:0, 2-16:1), vacuolar membrane
   H2O + phosphatidate (1-18:0, 2-16:1) -> phosphate + diglyceride (1-18:0, 2-16:1) + 2 H+  (cytoplasm)
   Genes: DPP1 [YDR284C]
   Note: model.S(1658,1048) curated (PR #222)

239. PA phosphatase (1-18:0, 2-18:1), vacuolar membrane
   H2O + phosphatidate (1-18:0, 2-18:1) -> phosphate + diglyceride (1-18:0, 2-18:1) + 2 H+  (cytoplasm)
   Genes: DPP1 [YDR284C]
   Note: model.S(1658,1049) curated (PR #222)

240. PA phosphatase (1-18:1, 2-16:1), vacuolar membrane
   H2O + phosphatidate (1-18:1, 2-16:1) -> phosphate + diglyceride (1-18:1, 2-16:1) + 2 H+  (cytoplasm)
   Genes: DPP1 [YDR284C]
   Note: model.S(1658,1050) curated (PR #222)

241. PA phosphatase (1-18:1, 2-18:1), vacuolar membrane
   H2O + phosphatidate (1-18:1, 2-18:1) -> phosphate + diglyceride (1-18:1, 2-18:1) + 2 H+  (cytoplasm)
   Genes: DPP1 [YDR284C]
   Note: model.S(1658,1051) curated (PR #222)

242. diacylglycerol acyltransferase (1-16:0, 2-16:1, 3-16:0), lipid particle
   palmitoyl-CoA + diglyceride (1-16:0, 2-16:1) -> coenzyme A + triglyceride (1-16:0, 2-16:1, 3-16:0)  (cytoplasm)
   Genes: DGA1 [YOR245C]

243. TAG lipase (1-16:0, 2-16:1, 3-16:0), lipid particle
   triglyceride (1-16:0, 2-16:1, 3-16:0) + H2O -> H+ + palmitate + diglyceride (1-16:0, 2-16:1)  (cytoplasm)
   Genes: LDH1 [YBR204C] or TGL4 [YKR089C] or TGL3 [YMR313C] or TGL5 [YOR081C] or ATG15 [YCR068W]

244. diacylglycerol acyltransferase (1-16:0, 2-16:1, 3-16:1), lipid particle
   palmitoleoyl-CoA(4-) + diglyceride (1-16:0, 2-16:1) -> coenzyme A + triglyceride (1-16:0, 2-16:1, 3-16:1)  (cytoplasm)
   Genes: DGA1 [YOR245C]

245. diacylglycerol acyltransferase (1-16:0, 2-16:1, 3-18:0), lipid particle
   stearoyl-CoA + diglyceride (1-16:0, 2-16:1) -> coenzyme A + triglyceride (1-16:0, 2-16:1, 3-18:0)  (cytoplasm)
   Genes: DGA1 [YOR245C]

246. diacylglycerol acyltransferase (1-16:0, 2-16:1, 3-18:1), lipid particle
   oleoyl-CoA + diglyceride (1-16:0, 2-16:1) -> coenzyme A + triglyceride (1-16:0, 2-16:1, 3-18:1)  (cytoplasm)
   Genes: DGA1 [YOR245C]

247. DGPP phosphatase (1-16:0, 2-16:1), vacuolar membrane
   H2O + 1,2-diacylglycerol 3-diphosphate (1-16:0, 2-16:1) -> phosphatidate (1-16:0, 2-16:1) + phosphate + 2 H+  (cytoplasm)
   Genes: DPP1 [YDR284C]
   Note: model.S(1658,1898) curated (PR #222)

248. PA kinase (1-16:0, 2-16:1), vacuolar membrane
   phosphatidate (1-16:0, 2-16:1) + H+ + ATP <-> ADP + 1,2-diacylglycerol 3-diphosphate (1-16:0, 2-16:1)  (cytoplasm)
   Note: model.S(1658,2942) curated (PR #222)

249. DGPP phosphatase (1-16:1, 2-16:1), vacuolar membrane
   H2O + 1,2-diacylglycerol 3-diphosphate (1-16:1, 2-16:1) -> phosphate + phosphatidate (1-16:1, 2-16:1) + 2 H+  (cytoplasm)
   Genes: DPP1 [YDR284C]
   Note: model.S(1658,1899) curated (PR #222)

250. PA kinase (1-16:1, 2-16:1), vacuolar membrane
   phosphatidate (1-16:1, 2-16:1) + H+ + ATP <-> ADP + 1,2-diacylglycerol 3-diphosphate (1-16:1, 2-16:1)  (cytoplasm)
   Note: model.S(1658,2943) curated (PR #222)

251. DGPP phosphatase (1-18:0, 2-16:1), vacuolar membrane
   H2O + 1,2-diacylglycerol 3-diphosphate (1-18:0, 2-16:1) -> phosphate + phosphatidate (1-18:0, 2-16:1) + 2 H+  (cytoplasm)
   Genes: DPP1 [YDR284C]
   Note: model.S(1658,1900) curated (PR #222)

252. PA kinase (1-18:0, 2-16:1), vacuolar membrane
   phosphatidate (1-18:0, 2-16:1) + H+ + ATP <-> ADP + 1,2-diacylglycerol 3-diphosphate (1-18:0, 2-16:1)  (cytoplasm)
   Note: model.S(1658,2944) curated (PR #222)

253. DGPP phosphatase (1-18:1, 2-16:1), vacuolar membrane
   H2O + 1,2-diacylglycerol 3-diphosphate (1-18:1, 2-16:1) -> phosphate + phosphatidate (1-18:1, 2-16:1) + 2 H+  (cytoplasm)
   Genes: DPP1 [YDR284C]
   Note: model.S(1658,1901) curated (PR #222)

254. PA kinase (1-18:1, 2-16:1), vacuolar membrane
   phosphatidate (1-18:1, 2-16:1) + H+ + ATP <-> ADP + 1,2-diacylglycerol 3-diphosphate (1-18:1, 2-16:1)  (cytoplasm)
   Note: model.S(1658,2945) curated (PR #222)

255. DGPP phosphatase (1-16:0, 2-18:1), vacuolar membrane
   H2O + 1,2-diacylglycerol 3-diphosphate (1-16:0, 2-18:1) -> phosphate + phosphatidate (1-16:0, 2-18:1) + 2 H+  (cytoplasm)
   Genes: DPP1 [YDR284C]
   Note: model.S(1658,1902) curated (PR #222)

256. PA kinase (1-16:0, 2-18:1), vacuolar membrane
   phosphatidate (1-16:0, 2-18:1) + H+ + ATP <-> ADP + 1,2-diacylglycerol 3-diphosphate (1-16:0, 2-18:1)  (cytoplasm)
   Note: model.S(1658,2946) curated (PR #222)

257. DGPP phosphatase (1-16:1, 2-18:1), vacuolar membrane
   H2O + 1,2-diacylglycerol 3-diphosphate (1-16:1, 2-18:1) -> phosphate + phosphatidate (1-16:1, 2-18:1) + 2 H+  (cytoplasm)
   Genes: DPP1 [YDR284C]
   Note: model.S(1658,1903) curated (PR #222)

258. PA kinase (1-16:1, 2-18:1), vacuolar membrane
   phosphatidate (1-16:1, 2-18:1) + H+ + ATP <-> ADP + 1,2-diacylglycerol 3-diphosphate (1-16:1, 2-18:1)  (cytoplasm)
   Note: model.S(1658,2947) curated (PR #222)

259. DGPP phosphatase (1-18:0, 2-18:1), vacuolar membrane
   H2O + 1,2-diacylglycerol 3-diphosphate (1-18:0, 2-18:1) -> phosphate + phosphatidate (1-18:0, 2-18:1) + 2 H+  (cytoplasm)
   Genes: DPP1 [YDR284C]
   Note: model.S(1658,1904) curated (PR #222)

260. PA kinase (1-18:0, 2-18:1), vacuolar membrane
   phosphatidate (1-18:0, 2-18:1) + H+ + ATP <-> ADP + 1,2-diacylglycerol 3-diphosphate (1-18:0, 2-18:1)  (cytoplasm)
   Note: model.S(1658,2948) curated (PR #222)

261. DGPP phosphatase (1-18:1, 2-18:1), vacuolar membrane
   H2O + 1,2-diacylglycerol 3-diphosphate (1-18:1, 2-18:1) -> phosphate + phosphatidate (1-18:1, 2-18:1) + 2 H+  (cytoplasm)
   Genes: DPP1 [YDR284C]
   Note: model.S(1658,1905) curated (PR #222)

262. PA kinase (1-18:1, 2-18:1), vacuolar membrane
   phosphatidate (1-18:1, 2-18:1) + H+ + ATP <-> ADP + 1,2-diacylglycerol 3-diphosphate (1-18:1, 2-18:1)  (cytoplasm)
   Note: model.S(1658,2949) curated (PR #222)

Subsystem: Glycerolipid metabolism